One subsystem of Model Exported from COBRA Toolbox (hongzhonglu/yeast_GEM_multi_omics_analysis), a genome-scale metabolic model of Saccharomyces cerevisiae S288C: 21 reactions and 7 genes.

1. enoyl-ACP reductase (butanoyl-ACP)
   H+ + NADPH + trans-but-2-enoyl-ACP → NADP(+) + butanoyl-ACP  (cytoplasm)
   Genes: ETR1

2. enoyl-ACP reductase (hexanoyl-ACP)
   H+ + NADPH + trans-hex-2-enoyl-ACP → NADP(+) + hexanoyl-ACP  (cytoplasm)
   Genes: ETR1

3. enoyl-ACP reductase (octanoyl-ACP)
   H+ + NADPH + trans-oct-2-enoyl-ACP → NADP(+) + octanoyl-ACP  (cytoplasm)
   Genes: ETR1

4. elongase II (3-oxooctadecanoyl-CoA)
   malonyl-CoA + H+ + palmitoyl-CoA → CO2 + CoA + 3-oxooctadecanoyl-CoA  (cytoplasm)
   Genes: ELO2

5. B-ketoacyl-CoA reductase (3-hydroxyoctadecanoyl-CoA)
   H+ + 3-oxooctadecanoyl-CoA + NADPH → NADP(+) + 3-hydroxyoctadecanoyl-CoA  (cytoplasm)
   Genes: IFA38

6. elongase II or III (3-oxoicosanoyl-CoA)
   malonyl-CoA + H+ + stearoyl-CoA → CO2 + CoA + 3-oxoicosanoyl-CoA  (cytoplasm)
   Genes: ELO2 or ELO3

7. B-ketoacyl-CoA reductase (3-hydroxyicosanoyl-CoA)
   H+ + 3-oxoicosanoyl-CoA + NADPH → NADP(+) + 3-hydroxyicosanoyl-CoA  (cytoplasm)
   Genes: IFA38

8. elongase II or III (3-oxodocosanoyl-CoA)
   malonyl-CoA + H+ + icosanoyl-CoA → CO2 + CoA + 3-oxodocosanoyl-CoA  (cytoplasm)
   Genes: ELO2 or ELO3

9. B-ketoacyl-CoA reductase (3-hydroxydocosanoyl-CoA)
   H+ + 3-oxodocosanoyl-CoA + NADPH → NADP(+) + 3-hydroxydocosanoyl-CoA  (cytoplasm)
   Genes: IFA38

10. B-hydroxyacyl-CoA dehydratase (trans-docos-2-enoyl-CoA)
   3-hydroxydocosanoyl-CoA ⇌ H2O + trans-docos-2-enoyl-CoA  (cytoplasm)
   Genes: PHS1

11. trans-2-enoyl-CoA reductase (n-C22:0CoA)
   H+ + NADPH + trans-docos-2-enoyl-CoA → docosanoyl-CoA + NADP(+)  (cytoplasm)
   Genes: TSC13

12. elongase II or III (3-oxotetracosanoyl-CoA)
   malonyl-CoA + H+ + docosanoyl-CoA → CO2 + CoA + 3-oxotetracosanoyl-CoA  (cytoplasm)
   Genes: ELO2 or ELO3

13. B-ketoacyl-CoA reductase (3-hydroxytetracosanoyl-CoA)
   H+ + 3-oxotetracosanoyl-CoA + NADPH → NADP(+) + 3-hydroxytetracosanoyl-CoA  (cytoplasm)
   Genes: IFA38
   Note: MetaNetX ID curated (PR #220)

14. B-hydroxyacyl-CoA dehydratase (trans-tetracos-2-enoyl-CoA)
   3-hydroxytetracosanoyl-CoA → H2O + trans-tetracos-2-enoyl-CoA  (cytoplasm)
   Genes: PHS1
   Note: MetaNetX ID curated (PR #220) | rxnDirection curated (PR #227)

15. trans-2-enoyl-CoA reductase (n-C24:0CoA)
   H+ + NADPH + trans-tetracos-2-enoyl-CoA → tetracosanoyl-CoA + NADP(+)  (cytoplasm)
   Genes: TSC13

16. B-ketoacyl-CoA reductase ((S)-3-hydroxytetradecanoyl-CoA)
   H+ + 3-oxotetradecanoyl-CoA + NADPH → NADP(+) + (S)-3-hydroxytetradecanoyl-CoA  (cytoplasm)
   Genes: IFA38

17. B-ketoacyl-CoA reductase ((S)-3-hydroxypalmitoyl-CoA)
   H+ + 3-oxopalmitoyl-CoA + NADPH → NADP(+) + (S)-3-hydroxypalmitoyl-CoA  (cytoplasm)
   Genes: IFA38

18. B-ketoacyl-CoA reductase ((S)-3-hydroxyhexacosanoyl-CoA)
   H+ + 3-oxohexacosanoyl-CoA + NADPH → NADP(+) + (S)-3-hydroxyhexacosanoyl-CoA  (cytoplasm)
   Genes: IFA38

19. palmitoyl-CoA desaturase (n-C16:0CoA -> n-C16:1CoA), ER membrane
   H+ + palmitoyl-CoA + oxygen + NADH → 2 H2O + palmitoleoyl-CoA(4-) + NAD  (cytoplasm)
   Genes: OLE1

20. stearoyl-CoA desaturase (n-C18:0CoA -> n-C18:1CoA), ER membrane
   H+ + stearoyl-CoA + oxygen + NADH → 2 H2O + NAD + oleoyl-CoA  (cytoplasm)
   Genes: OLE1

21. palmitoyl-CoA hydrolase
   H2O + trans-2,cis-9-octadecadienoyl-CoA → CoA + H+ + (9Z,12Z)-octadecadienoate  (cytoplasm)
   Note: metabolites observed in metabolomics data (PR #156)

Genes: ETR1, ELO2, ELO3, IFA38, PHS1, TSC13, OLE1

Subsystem: Biosynthesis of unsaturated fatty acids